Phenylalanine, tyrosine and tryptophan biosynthesis in Bacteroidales bacterium UBA2716
Subsystem of 1950450.0 (lanl/friendlyNets), a genome-scale metabolic model of Bacteroidales bacterium UBA2716. It holds 17 reactions and 13 genes.
The model file names no subsystems; reactions are grouped by the subsystem or pathway that their identifiers have in BiGG, VMH, KEGG or MetaCyc, so a group may be only a fragment of its pathway.

- H2O + Phosphoenolpyruvate + D-Erythrose4-phosphate → Phosphate + DAHP in the cytosol. Phosphoenolpyruvate:D-erythrose-4-phosphate C-(1-carboxyvinyl)transferase (phosphate hydrolysing, 2-carboxy-2-oxoethyl-forming) (EC 2.5.1.54, 4.1.2.15), encoded by MDA3823370.1 or MDA3822362.1.
- DAHP → 5-Dehydroquinate + Phosphate in the cytosol. 2-Dehydro-3-deoxy-D-arabino-heptonate 7-phosphate phosphate-lyase (cyclyzing) (EC 4.2.3.4), encoded by MDA3823369.1.
- 5-Dehydroquinate → H2O + 3-Dehydroshikimate in the cytosol. 3-Dehydroquinate hydro-lyase (EC 4.2.1.10), no gene assigned.
- 3-Dehydroshikimate + NADPH + H+ → NADP + Shikimate in the cytosol. Shikimate:NADP+ 3-oxidoreductase (EC 1.1.1.25, 1.1.1.282), no gene assigned.
- Shikimate + ATP → ADP + H+ + 3-phosphoshikimate in the cytosol. ATP:shikimate 3-phosphotransferase (EC 2.7.1.71), no gene assigned.
- 3-phosphoshikimate + Phosphoenolpyruvate ⇌ Phosphate + 5-O--1-Carboxyvinyl-3-phosphoshikimate in the cytosol. Phosphoenolpyruvate:3-phosphoshikimate 5-O-(1-carboxyvinyl)-transferase (EC 2.5.1.19), encoded by MDA3821208.1.
- 5-O--1-Carboxyvinyl-3-phosphoshikimate → Phosphate + Chorismate in the cytosol. 5-O-(1-Carboxyvinyl)-3-phosphoshikimate phosphate-lyase (chorismate-forming) (EC 4.2.3.5), encoded by MDA3823367.1.
- Chorismate + L-Glutamine → Anthranilate + Pyruvate + L-Glutamate + H+ in the cytosol. Chorismate pyruvate-lyase (amino-accepting) (EC 4.1.3.27), encoded by MDA3824211.1 and MDA3824210.1.
- Anthranilate + PRPP → PPi + H+ + N-5-phosphoribosyl-anthranilate in the cytosol. N-(5-Phospho-D-ribosyl)anthranilate:pyrophosphate phosphoribosyl-transferase (EC 2.4.2.18), encoded by MDA3824209.1.
- N-5-phosphoribosyl-anthranilate ⇌ 1-(2-carboxyphenylamino)-1-deoxyribulose 5-phosphate in the cytosol. N-(5-Phospho-beta-D-ribosyl)anthranilate ketol-isomerase (EC 5.3.1.24), encoded by MDA3823158.1.
- H+ + 1-(2-carboxyphenylamino)-1-deoxyribulose 5-phosphate → H2O + CO2 + Indoleglycerol phosphate in the cytosol. 1-(2-Carboxyphenylamino)-1-deoxy-D-ribulose-5-phosphate carboxy-lyase(cyclizing) (EC 4.1.1.48), encoded by MDA3824208.1 or MDA3823159.1.
- Indoleglycerol phosphate ⇌ Glyceraldehyde3-phosphate + indol in the cytosol. (1S,2R)-1-C-(indol-3-yl)glycerol 3-phosphate D-glyceraldehyde-3-phosphate-lyase (EC 4.1.2.8, 4.2.1.20), encoded by MDA3823157.1 and MDA3823156.1.
- L-Serine + indol → L-Tryptophan + H2O in the cytosol. L-serine hydro-lyase (adding indole; L-tryptophan-forming) (EC 4.2.1.122, 4.2.1.20), encoded by MDA3823157.1 and MDA3823156.1.
- Chorismate → Prephenate in the cytosol. Chorismate pyruvatemutase (EC 5.4.99.5), encoded by MDA3823370.1.
- Prephenate + NAD → p-hydroxyphenylpyruvate + NADH + CO2 in the cytosol. Prephenate:NAD+ oxidoreductase(decarboxylating) (EC 1.3.1.12), encoded by MDA3821208.1.
- H+ + Prephenate → Phenylpyruvate + H2O + CO2 in the cytosol. prephenate hydro-lyase (decarboxylating; phenylpyruvate-forming) (EC 4.2.1.51, 4.2.1.91), encoded by MDA3823370.1.
- NH3 + Chorismate → H2O + Pyruvate + H+ + Anthranilate in the cytosol. chorismate pyruvate-lyase (amino-accepting; anthranilate-forming) (EC 4.1.3.27), encoded by MDA3824211.1 and MDA3824210.1.

Genes: MDA3823157.1, MDA3823156.1, MDA3821208.1, MDA3823369.1, MDA3824211.1, MDA3824210.1, MDA3823370.1, MDA3823367.1, MDA3823158.1, MDA3824209.1, MDA3822362.1, MDA3824208.1, MDA3823159.1